One subsystem of Gut microbiome atlas model msp_0530, a genome-scale metabolic model of Dorea longicatena 2 (metagenomic species pangenome msp_0530): 28 reactions.
The model file names no subsystems; reactions are grouped by the subsystem or pathway that their identifiers have in BiGG, VMH, KEGG or MetaCyc, so a group may be only a fragment of its pathway.

1. L-Glutamate 5-semialdehyde:NAD+ oxidoreductase, EC 1.5.1.12
   H2O + NAD + L-Glutamate5-semialdehyde -> NADH + L-Glutamate + 2 H+  (cytosol)

2. Acetyl-CoA:L-glutamate N-acetyltransferase, EC 2.3.1.1
   Acetyl-CoA + L-Glutamate -> CoA + H+ + N-Acetyl-L-glutamate  (cytosol)

3. N2-Acetyl-L-ornithine:L-glutamate N-acetyltransferase, EC 2.3.1.35
   L-Glutamate + N-Acetylornithine <-> Ornithine + N-Acetyl-L-glutamate  (cytosol)

4. L-Ornithine carboxy-lyase, EC 4.1.1.17
   Ornithine + H+ -> CO2 + Putrescine  (cytosol)

5. Acetyl-CoA:alkane-alpha,omega-diamine N-acetyltransferase, EC 2.3.1.57
   Acetyl-CoA + Putrescine -> CoA + H+ + N-Acetylputrescine  (cytosol)

6. putrescine:2-oxoglutarate aminotransferase, EC 2.6.1.29, 2.6.1.82
   2-Oxoglutarate + Putrescine <-> L-Glutamate + 4-Aminobutanal  (cytosol)

7. N2-Acetyl-L-ornithine:2-oxoglutarate aminotransferase, EC 2.6.1.11
   2-Oxoglutarate + N-Acetylornithine <-> L-Glutamate + 2-Acetamido-5-oxopentanoate  (cytosol)

8. N-Acetyl-L-glutamate-5-semialdehyde:NADP+ 5-oxidoreductase, EC 1.2.1.38
   NADP + Phosphate + 2-Acetamido-5-oxopentanoate <-> NADPH + n-acetylglutamyl-phosphate  (cytosol)

9. ATP:N-acetyl-L-glutamate 5-phosphotransferase, EC 2.7.2.8
   ATP + H+ + N-Acetyl-L-glutamate <-> ADP + n-acetylglutamyl-phosphate  (cytosol)

10. 4-Aminobutyraldehyde:NAD+ oxidoreductase, EC 1.2.1.3
   H2O + NADP + 4-Aminobutanal -> NADPH + 2 H+ + GABA  (cytosol)

11. L-Histidine:4-aminobutanoate ligase (AMP-forming), EC 6.3.2.11
   ATP + L-Histidine + GABA -> PPi + AMP + Homocarnosine  (cytosol)

12. 4-aminobutanal:NAD+ 1-oxidoreductase, EC 1.2.1.19, 1.2.1.3
   H2O + NAD + 4-Aminobutanal -> NADH + 2 H+ + GABA  (cytosol)

13. L-Ornithine ammonia-lyase(cyclizing), EC 4.3.1.12
   Ornithine -> NH3 + H+ + L-Proline  (cytosol)

14. L-Proline:NAD+ 5-oxidoreductase, EC 1.5.1.2
   NAD + L-Proline <-> NADH + H+ + 1-Pyrroline-5-carboxylate  (cytosol)

15. L-Proline:NADP+ 5-oxidoreductase, EC 1.5.1.2
   NADP + L-Proline <-> NADPH + H+ + 1-Pyrroline-5-carboxylate  (cytosol)

16. L-Proline racemase, EC 5.1.1.4
   L-Proline <-> D-Proline  (cytosol)

17. 5-Aminopentanoate:lipoate oxidoreductase (cyclizing), EC 1.4.1.12, 1.21.4.1
   H+ + D-Proline + Dihydrolipoate -> 5-Aminopentanoate + Lipoate  (cytosol)

18. Carbamoyl-phosphate:L-ornithine carbamoyltransferase, EC 2.1.3.3
   Ornithine + Carbamoylphosphate -> Phosphate + 2 H+ + Citrulline  (cytosol)

19. L-Arginine carboxy-lyase, EC 4.1.1.19
   L-Arginine + H+ -> CO2 + Agmatine  (cytosol)

20. succinyl-CoA:L-arginine N2-succinyltransferase, EC 2.3.1.109
   L-Arginine + Succinyl-CoA -> CoA + H+ + N2-Succinyl-L-arginine  (cytosol)

21. N-Methylimidazolidine-2,4-dione amidohydrolase (ATP-hydrolysing), EC 3.5.2.14
   2 H2O + ATP + N-Methylhydantoin -> ADP + Phosphate + 2 H+ + N-Carbamoylsarcosine  (cytosol)

22. trans-4-Hydroxy-L-proline:NAD+ 5-oxidoreductase, EC 1.5.1.2, 1.5.1.12
   NAD + trans-4-Hydroxy-L-proline <-> NADH + H+ + 3-Hydroxy-L-1-pyrroline-5-carboxylate  (cytosol)

23. trans-4-Hydroxy-L-proline:NADP+ 5-oxidoreductase, EC 1.5.1.2, 1.5.1.12
   NADP + trans-4-Hydroxy-L-proline <-> NADPH + H+ + 3-Hydroxy-L-1-pyrroline-5-carboxylate  (cytosol)

24. trans-L-3-Hydroxyproline hydro-lyase, EC 4.2.1.77
   trans-L-3-Hydroxyproline -> H2O + 1-Pyrroline-2-carboxylate  (cytosol)

25. N4-Acetylaminobutanal:NAD+ oxidoreductase, EC 1.2.1.3
   H2O + NAD + N4-Acetylaminobutanal -> NADH + 2 H+ + 4-Acetamidobutanoate  (cytosol)

26. L-erythro-4-Hydroxyglutamate:NAD+ oxidoreductase, EC 1.5.1.12, 1.5.99.8
   H2O + NAD + L-4-Hydroxyglutamatesemialdehyde -> NADH + 2 H+ + 4-Hydroxy-L-glutamate  (cytosol)

27. L-1-Pyrroline-3-hydroxy-5-carboxylate:NAD+ oxidoreductase, EC 1.5.1.12
   NADH + H+ + 4-Hydroxy-L-glutamate -> 2 H2O + NAD + 3-Hydroxy-L-1-pyrroline-5-carboxylate  (cytosol)

28. L-1-Pyrroline-3-hydroxy-5-carboxylate:NADP+ oxidoreductase, EC 1.5.1.12
   NADPH + H+ + 4-Hydroxy-L-glutamate -> 2 H2O + NADP + 3-Hydroxy-L-1-pyrroline-5-carboxylate  (cytosol)

Subsystem: Arginine and proline metabolism